A KEGG organism pathway
Organism: Cobetia sp. cqz5-12 (Prokaryotes > Bacteria > other Gammaproteobacteria > Cobetia)
Genes are placed on KEGG's reference pathway by orthology. The organism may not use every step.
Only part of this genome's gene assignments is listed here.

Reactions:
2-Hydroxymuconate <=> gamma-Oxalocrotonate (R03966, EC 5.3.2.6). Catalysed by 4-oxalocrotonate tautomerase: F8A90_00225.
2-Hydroxy-5-methyl-cis,cis-muconate <=> 2-Oxo-5-methyl-cis-muconate (R05389, EC 5.3.2.6). Catalysed by 4-oxalocrotonate tautomerase: F8A90_00225.
5-Carboxymethyl-2-hydroxymuconate <=> 5-Carboxy-2-oxohept-3-enedioate (R04379, EC 5.3.3.10). Catalysed by 5-carboxymethyl-2-hydroxymuconate isomerase: F8A90_05260.
2-Carboxy-2,5-dihydro-5-oxofuran-2-acetate => 2-Oxo-2,3-dihydrofuran-5-acetate. 2-Carboxy-2,5-dihydro-5-oxofuran-2-acetate <=> 2-Oxo-2,3-dihydrofuran-5-acetate + CO2 (R03470, EC 4.1.1.44). Catalysed by 4-carboxymuconolactone decarboxylase: F8A90_11530.
Phenol => 4-Hydroxybenzoate. 4-Hydroxybenzoate <=> Phenol + CO2 (R01238, EC 4.1.1.61). Catalysed by flavin prenyltransferase: F8A90_04075.
1-Hydroxymethylnaphthalene => 1-Naphthaldehyde. 1-Hydroxymethylnaphthalene + NAD+ <=> 1-Naphthaldehyde + NADH + H+ (R06917, EC 1.1.1.1). Catalysed by S-(hydroxymethyl)glutathione dehydrogenase / alcohol dehydrogenase: F8A90_02080; alcohol dehydrogenase, propanol-preferring: adhP (F8A90_02410).
(2-Naphthyl)methanol => 2-Naphthaldehyde. (2-Naphthyl)methanol + NAD+ <=> 2-Naphthaldehyde + NADH + H+ (R06927, EC 1.1.1.1). Catalysed by S-(hydroxymethyl)glutathione dehydrogenase / alcohol dehydrogenase: F8A90_02080; alcohol dehydrogenase, propanol-preferring: adhP.

This pathway is Degradation of aromatic compounds - Cobetia sp. cqz5-12.
KEGG pathway cobc01220
Class: Pathway map

Microorganisms are known to be capable of degrading diverse chemical substances including man-made chemicals in the environment that are mostly aromatic compounds. This diagram illustrates combination patterns of reaction modules for biodegradation of aromatic compounds, consisting of three main types of ring dihydroxylation modules, followed by meta- or ortho-cleavage modules, together with an optional preprocessing module for converting methyl group to carboxyl group on the aromatic ring.
